Phosphatidylethanolamine Biosynthesis PE(24:0/20:0) (PW133397)

Organism: Mus musculus
Category: Metabolic
Propagated by homology from PW016722

Description
Phosphatidylethanolamines (PE) are a class of phospholipids that incorporate a phosphoric acid headgroup into a diacylglycerol backbone. They are the second most abundant phospholipid in eukaryotic cell membranes, and contrary to phosphatidylcholine, it is concentrated with phosphatidylserine in the cell membrane's inner leaflet. In Homo sapiens, there exist two phosphatidylethanolamine biosynthesis pathways. In the visualization, all enzymes that are dark green in colour are membrane-localized. The first pathway synthesizes phosphatidylethanolamine from ethanolamine via the Kennedy pathway. First, the cytosol-localized enzyme choline/ethanolamine kinase catalyzes the conversion of choline into phosphocholine. Second, choline-phosphate cytidylyltransferase, localized to the endoplasmic reticulum membrane, catalyzes the conversion of phosphocholine to CDP-choline. Last, choline/ethanolaminephosphotransferase catalyzes phosphatidylcholine biosynthesis from CDP-choline. It requires either magnesium or manganese ions as cofactors. Phosphatidylethanolamine is also synthesized from phosphatidylserine at the mitochondrial inner membrane by phosphatidylserine decarboxylase. Phosphatidylserine, itself, is synthesized using a base-exchange reaction with phosphatidylcholine. This reaction is catalyzed by phosphatidylserine synthase which is located in the endoplasmic reticulum membrane.

Proteins
Ethanolamine-phosphate cytidylyltransferase (Pcyt2, Q922E4)

Metabolites
Adenosine diphosphate; Adenosine triphosphate; Carbon dioxide; CDP-ethanolamine; Choline; Cytidine monophosphate; Cytidine triphosphate; DG(24:0/20:0/0:0); Ethanolamine; Hydrogen Ion; L-Serine; O-Phosphoethanolamine; PC(24:0/20:0); PE(24:0/20:0); Phosphatidylcholine; PS(24:0/20:0); Pyrophosphate

Reactions among these elements
1. Ethanolamine + Adenosine triphosphate => O-Phosphoethanolamine + Adenosine diphosphate + Hydrogen Ion; catalyst: Choline/ethanolamine kinase (Chka)
2. Cytidine triphosphate + O-Phosphoethanolamine => Pyrophosphate + CDP-ethanolamine; catalyst: Ethanolamine-phosphate cytidylyltransferase (Pcyt2)
3. CDP-ethanolamine + DG(24:0/20:0/0:0) => Cytidine monophosphate + PE(24:0/20:0); catalyst: Choline/ethanolaminephosphotransferase
4. PC(24:0/20:0) + L-Serine => Choline + PS(24:0/20:0); catalyst: Phosphatidylserine synthase
5. PS(24:0/20:0) => PE(24:0/20:0) + Carbon dioxide; catalyst: Phosphatidylserine decarboxylase